Valine degradation in Leifsonia xyli subsp. xyli str. CTCB07
Subsystem of Leifsonia xyli subsp. xyli str. CTCB07 SEED model (ModelSEED/ProjectNotebooks), a genome-scale metabolic model of Leifsonia xyli subsp. xyli str. CTCB07. It holds 3 reactions and 3 genes.

- NAD + 3-Hydroxyisobutyrate ⇌ NADH + H+ + 3-Oxo-2-methylpropanoate in the cytosol. 3-Hydroxy-2-methylpropanoate:NAD+ oxidoreductase (EC 1.1.1.31), encoded by peg.430.
- H2O + Methacrylyl-CoA ⇌ (S)-3-Hydroxyisobutyryl-CoA in the cytosol. (S)-3-Hydroxyisobutyryl-CoA hydro-lyase (EC 4.2.1.17), encoded by peg.430 or peg.72.
- Dihydrolipoamide + Isobutyryl-CoA ⇌ CoA + S-(2-Methylpropionyl)-dihydrolipoamide in the cytosol. 2-methylpropanoyl-CoA:enzyme N6-(dihydrolipoyl)lysine (EC 2.3.1.168), encoded by peg.372.

Genes: peg.430, peg.72, peg.372